iEK1008 (mtefagh/sparseQFCA.jl): Oxidative Phosphorylation
Organism: Mycobacterium tuberculosis H37Rv
12 reactions and 59 genes.
The model file names no subsystems; reactions are grouped by the subsystem or pathway that their identifiers have in BiGG, VMH, KEGG or MetaCyc, so a group may be only a fragment of its pathway.

1. Glycerol-3-phosphate dehydrogenase (ubiquinone-8)
   Glycerol 3-phosphate + Ubiquinone-8 -> Dihydroxyacetone phosphate + Ubiquinol-8  (compartment)
   Genes: glpD2

2. Polyphosphate kinase
   ATP C10H12N5O13P3 + Diphosphate -> ADP C10H12N5O10P2 + Inorganic triphosphate  (compartment)
   Genes: ppk1

3. NADH2r
   H+ + NADH + Ubiquinone <-> NAD+ + Ubiquinol  (compartment)
   Genes: Rv0082 and nuoA and nuoB and nuoC and nuoD and nuoE and nuoF and nuoG and nuoH and nuoI and nuoJ and nuoK and nuoL and nuoM and nuoN

4. NADH dehydrogenase (ubiquinone-8 )
   H+ + NADH + Ubiquinone-8 -> NAD+ + Ubiquinol-8  (compartment)
   Genes: ndh

5. QRr
   H+ + NADPH + Ubiquinone <-> NADP+ + Ubiquinol  (compartment)
   Genes: Rv3777

6. NADH dehydrogenase (demethylmenaquinone-8 & 0 protons)
   2-Demethylmenaquinone 8 + H+ + NADH -> 2-Demethylmenaquinol 8 + NAD+  (compartment)
   Genes: Rv0082 and nuoA and nuoB and nuoC and nuoD and nuoE and nuoF and nuoG and nuoH and nuoI and nuoJ and nuoK and nuoL and nuoM and nuoN

7. L-Lactate dehydrogenase (ubiquinone), EC 1.1.2.3
   L-Lactate + Ubiquinone-8 -> Pyruvate + Ubiquinol-8  (compartment)
   Genes: lldD2

8. ATP synthase (four protons for one ATP), EC 3.6.3.14
   1.78149e-33 1,4-alpha-D-glucan + 10875.5 ATP C10H12N5O13P3 + 5709.76 (E,E,E,E,E,E,E,Z,Z) Decaprenyl diphosphate + 5.77779e-34 DUMP C9H11N2O8P + 9976.73 Iron (Fe3+) + 5.68434e-14 Farnesyl diphosphate + 3.55221e-18 D-Glucose 6-phosphate + 1.66533e-16 L-Glutamate + 5.5387 GTP C10H12N5O14P3 + 9454.64 H2O + 8549.77 H+ + 0.345221 Hydroxymethylbilane + 510.068 Indole + 5709.76 Isopentenyl diphosphate + 4.98837 Mycobactin S + 4.98837 Mycobactin T + 582.994 NADPH + 23.5901 5-Phospho-alpha-D-ribose 1-diphosphate + 1.64835 Pyruvate + 10.6882 Alpha-D-Ribose 5-phosphate + 1.07968e-14 D-Ribulose 5-phosphate + 510.068 L-Serine + 582.994 Oxidized thioredoxin + 8.54256 Trehalose + 8875.09 L-Tyrosine + 3.55127 UDPglucose + 10.6882 Uracil + 0.0116275 Urea CH4N2O + 3.89643e-16 Urea CH4N2O + 5.5387 Uridine + 1.64835 L-Valine + 23.5901 Xanthine + 899.803 D-Xylulose <-> 1.64835 3-Methyl-2-oxobutanoate + 10875.5 ADP C10H12N5O10P2 + 1.66533e-16 2-Oxoglutarate + 1.64835 L-Alanine + 0.0116275 CO2 + 5.77779e-34 DUDP C9H11N2O11P2 + 9976.73 Iron (Fe3+) + 8.54256 D-Glucose 1-phosphate + 5.5387 GDP C10H12N5O11P2 + 8.54256 D-Glucose + 8871.09 H+ + 582.994 NADP+ + 0.0232549 Ammonium + 9967.19 Phosphate + 5733.35 Diphosphate + 10.6882 Pseudouridine 5 phosphate C9H11N2O9P + 582.994 Reduced thioredoxin + 3.55221e-18 Alpha,alpha'-Trehalose 6-phosphate + 510.068 L-Tryptophan + 8875.09 L-Tyrosine + 5709.76 Undecaprenyl diphosphate + 3.55221e-18 UDP C9H11N2O12P2 + 3.55127 UDPgalactose + 5.5387 UMP C9H11N2O9P + 0.345221 Uroporphyrinogen III + 4.24981e-47 L-Valine + 23.5901 Xanthosine 5'-phosphate + 899.803 D-Xylulose 5-phosphate  (compartment)
   Genes: atpB and atpE and atpF and atpH and atpA and atpG and atpD and atpC and rpiB and trxB2 and otsA and Rv3401 and treZ and treY and treX and trpB and trpA and Rv2361c and galE1 and hemD and upp and ureA and ureB and ureC and ureF and ureG and ureD and ilvE and irtA and irtB and viuB and aspB and hpt and xylB and Rv3300c

9. CYO1a
   2.43251e-18 1,4-alpha-D-glucan + 0.0858082 3-Methyl-2-oxobutanoate + 147724 ATP C10H12N5O13P3 + 516.1 (E,E,E,E,E,E,E,Z,Z) Decaprenyl diphosphate + 147682 DUMP C9H11N2O8P + 28.95 Iron (Fe3+) + 2 Ferricytochrome c C42H52FeN8O6S2 + 1.42109e-14 Farnesyl diphosphate + 2.69593e-19 D-Glucose 6-phosphate + 0.0901043 L-Glutamate + 0.605294 GTP C10H12N5O14P3 + 75.1384 H+ + 240.852 Indole + 516.1 Isopentenyl diphosphate + 0.014475 Mycobactin S + 0.014475 Mycobactin T + 0.777124 NADPH + 2.65629 Phosphate + 1433.03 5-Phospho-alpha-D-ribose 1-diphosphate + 0.00429617 Pyruvate + Ubiquinol + 35.9135 Alpha-D-Ribose 5-phosphate + 2.39102e-16 D-Ribulose 5-phosphate + 240.852 L-Serine + 0.777124 Oxidized thioredoxin + 31.6063 Trehalose + 27.6181 L-Tyrosine + 1.70531e-13 UDPglucose + 1285.52 Uracil + 27.8467 Urea CH4N2O + 2.79341 Urea CH4N2O + 0.605294 Uridine + 183.424 Xanthine + 13.1384 D-Xylulose -> 147724 ADP C10H12N5O10P2 + 0.0901043 2-Oxoglutarate + 0.00429617 L-Alanine + 30.6401 CO2 + 147682 DUDP C9H11N2O11P2 + 28.95 Iron (Fe3+) + 2 Ferrocytochrome c C42H53FeN8O6S2 + 31.6063 D-Glucose 1-phosphate + 0.605294 GDP C10H12N5O11P2 + 31.6063 D-Glucose + 217.175 H2O + 26.8247 H+ + 0.777124 NADP+ + 61.2803 Ammonium + 1949.13 Diphosphate + 35.9135 Pseudouridine 5 phosphate C9H11N2O9P + Ubiquinone + 0.777124 Reduced thioredoxin + 2.69593e-19 Alpha,alpha'-Trehalose 6-phosphate + 240.852 L-Tryptophan + 27.6181 L-Tyrosine + 516.1 Undecaprenyl diphosphate + 2.69593e-19 UDP C9H11N2O12P2 + 1.7053e-13 UDPgalactose + 1250.21 UMP C9H11N2O9P + 0.0858082 L-Valine + 183.424 Xanthosine 5'-phosphate + 13.1384 D-Xylulose 5-phosphate  (compartment)
   Genes: qcrC and qcrA and qcrB and rpiB and trxB2 and otsA and Rv3401 and treZ and treY and treX and trpB and trpA and Rv2361c and galE1 and upp and ureA and ureB and ureC and ureF and ureG and ureD and ilvE and irtA and irtB and viuB and aspB and hpt and xylB and Rv3300c

10. L-Lactate dehydrogenase (menaquinone), EC 1.1.2.3
   L-Lactate + Menaquinone 8 -> Menaquinol 8 + Pyruvate  (compartment)
   Genes: lldD2

11. NADH dehydrogenase (menaquinone-8 & 0 protons)
   H+ + Menaquinone 8 + NADH -> Menaquinol 8 + NAD+  (compartment)
   Genes: Rv0082 and nuoA and nuoB and nuoC and nuoD and nuoE and nuoF and nuoG and nuoH and nuoI and nuoJ and nuoK and nuoL and nuoM and nuoN

12. NAD transhydrogenase, EC 1.6.1.1, 1.6.1.2, 1.6.1.3
   NAD+ + NADPH -> NADH + NADP+  (compartment)
   Genes: sthA

Genes: glpD2, ppk1, Rv0082, nuoA, nuoB, nuoC, nuoD, nuoE, nuoF, nuoG, nuoH, nuoI, nuoJ, nuoK, nuoL, nuoM, nuoN, atpB, atpE, atpF, atpH, atpA, atpG, atpD, atpC, rpiB, trxB2, otsA, Rv3401, treZ, treY, treX, trpB, trpA, Rv2361c, galE1, hemD, upp, ureA, ureB, ureC, ureF, ureG, ureD, ilvE, irtA, irtB, viuB, aspB, hpt, xylB, Rv3300c, ndh, qcrC, qcrA, qcrB, Rv3777, lldD2, sthA